A KEGG organism pathway
Organism: Kluyvera sp. CRP (Prokaryotes > Bacteria > Enterobacteria > Kluyvera) (part 1 of 10)
Genes are placed on KEGG's reference pathway by orthology. The organism may not use every step.

[Reaction sequence 1]
1. Acetyl-[acyl-carrier protein] + Malonyl-[acyl-carrier protein] <=> Acetoacetyl-[acp]. Acetyl-[acyl-carrier protein] + Malonyl-[acyl-carrier protein] <=> Acetoacetyl-[acp] + CO2 + Acyl-carrier protein (R04355, EC 2.3.1.179, 2.3.1.41). Catalysed by 3-oxoacyl-[acyl-carrier-protein] synthase I: K7B04_13880, fabB (K7B04_22355); 3-oxoacyl-[acyl-carrier-protein] synthase II: K7B04_13865, fabF (K7B04_14675).
2. Acetoacetyl-[acp] <=> (3R)-3-Hydroxybutanoyl-[acyl-carrier protein]. (3R)-3-Hydroxybutanoyl-[acyl-carrier protein] + NADP+ <=> Acetoacetyl-[acp] + NADPH + H+ (R04533, EC 1.1.1.100). Catalysed by 3-oxoacyl-[acyl-carrier protein] reductase: K7B04_10355, K7B04_13870, K7B04_14060, fabG (K7B04_14665), K7B04_19185.
3. (3R)-3-Hydroxybutanoyl-[acyl-carrier protein] <=> But-2-enoyl-[acyl-carrier protein]. (3R)-3-Hydroxybutanoyl-[acyl-carrier protein] <=> But-2-enoyl-[acyl-carrier protein] + H2O (R04428, EC 4.2.1.59). Catalysed by 3-hydroxyacyl-[acyl-carrier protein] dehydratase / trans-2-decenoyl-[acyl-carrier protein] isomerase: fabA (K7B04_13655); 3-hydroxyacyl-[acyl-carrier-protein] dehydratase: fabZ (K7B04_00520).
4. But-2-enoyl-[acyl-carrier protein] <=> Butyryl-[acp]. Butyryl-[acp] + NAD+ <=> But-2-enoyl-[acyl-carrier protein] + NADH + H+ (R04429, EC 1.3.1.9). Catalysed by enoyl-[acyl-carrier protein] reductase I: fabI (K7B04_15945); enoyl-[acyl-carrier protein] reductase / trans-2-enoyl-CoA reductase (NAD+): K7B04_04160. Alternatively: Butyryl-[acp] + NADP+ <=> But-2-enoyl-[acyl-carrier protein] + NADPH + H+ (R04430, EC 1.3.1.10). Catalysed by enoyl-[acyl-carrier protein] reductase I: fabI.
5. Butyryl-[acp] + Malonyl-[acyl-carrier protein] <=> 3-Oxohexanoyl-[acp]. Butyryl-[acp] + Malonyl-[acyl-carrier protein] <=> 3-Oxohexanoyl-[acp] + CO2 + Acyl-carrier protein (R04952, EC 2.3.1.179, 2.3.1.41). Catalysed by 3-oxoacyl-[acyl-carrier-protein] synthase I: K7B04_13880, fabB; 3-oxoacyl-[acyl-carrier-protein] synthase II: K7B04_13865, fabF.
6. 3-Oxohexanoyl-[acp] <=> (3R)-3-Hydroxyhexanoyl-[acyl-carrier protein]. (3R)-3-Hydroxyhexanoyl-[acyl-carrier protein] + NADP+ <=> 3-Oxohexanoyl-[acp] + NADPH + H+ (R04953, EC 1.1.1.100). Catalysed by 3-oxoacyl-[acyl-carrier protein] reductase: K7B04_10355, K7B04_13870, K7B04_14060, fabG, K7B04_19185.
7. (3R)-3-Hydroxyhexanoyl-[acyl-carrier protein] <=> trans-Hex-2-enoyl-[acp]. (3R)-3-Hydroxyhexanoyl-[acyl-carrier protein] <=> trans-Hex-2-enoyl-[acp] + H2O (R04954, EC 4.2.1.59). Catalysed by 3-hydroxyacyl-[acyl-carrier protein] dehydratase / trans-2-decenoyl-[acyl-carrier protein] isomerase: fabA; 3-hydroxyacyl-[acyl-carrier-protein] dehydratase: fabZ.
8. trans-Hex-2-enoyl-[acp] <=> Hexanoyl-[acp]. Hexanoyl-[acp] + NAD+ <=> trans-Hex-2-enoyl-[acp] + NADH + H+ (R04955, EC 1.3.1.9). Catalysed by enoyl-[acyl-carrier protein] reductase I: fabI; enoyl-[acyl-carrier protein] reductase / trans-2-enoyl-CoA reductase (NAD+): K7B04_04160. Alternatively: Hexanoyl-[acp] + NADP+ <=> trans-Hex-2-enoyl-[acp] + NADPH + H+ (R04956, EC 1.3.1.10). Catalysed by enoyl-[acyl-carrier protein] reductase I: fabI.
9. Hexanoyl-[acp] + Malonyl-[acyl-carrier protein] <=> 3-Oxooctanoyl-[acp]. Hexanoyl-[acp] + Malonyl-[acyl-carrier protein] <=> 3-Oxooctanoyl-[acp] + CO2 + Acyl-carrier protein (R04957, EC 2.3.1.179, 2.3.1.41). Catalysed by 3-oxoacyl-[acyl-carrier-protein] synthase I: K7B04_13880, fabB; 3-oxoacyl-[acyl-carrier-protein] synthase II: K7B04_13865, fabF.
10. 3-Oxooctanoyl-[acp] <=> (3R)-3-Hydroxyoctanoyl-[acyl-carrier protein]. (3R)-3-Hydroxyoctanoyl-[acyl-carrier protein] + NADP+ <=> 3-Oxooctanoyl-[acp] + NADPH + H+ (R04536, EC 1.1.1.100). Catalysed by 3-oxoacyl-[acyl-carrier protein] reductase: K7B04_10355, K7B04_13870, K7B04_14060, fabG, K7B04_19185.
11. (3R)-3-Hydroxyoctanoyl-[acyl-carrier protein] <=> trans-Oct-2-enoyl-[acp]. (3R)-3-Hydroxyoctanoyl-[acyl-carrier protein] <=> trans-Oct-2-enoyl-[acp] + H2O (R04537, EC 4.2.1.59). Catalysed by 3-hydroxyacyl-[acyl-carrier protein] dehydratase / trans-2-decenoyl-[acyl-carrier protein] isomerase: fabA; 3-hydroxyacyl-[acyl-carrier-protein] dehydratase: fabZ.
12. trans-Oct-2-enoyl-[acp] <=> Octanoyl-[acp]. Octanoyl-[acp] + NAD+ <=> trans-Oct-2-enoyl-[acp] + NADH + H+ (R04958, EC 1.3.1.9). Catalysed by enoyl-[acyl-carrier protein] reductase I: fabI; enoyl-[acyl-carrier protein] reductase / trans-2-enoyl-CoA reductase (NAD+): K7B04_04160. Alternatively: Octanoyl-[acp] + NADP+ <=> trans-Oct-2-enoyl-[acp] + NADPH + H+ (R04959, EC 1.3.1.10). Catalysed by enoyl-[acyl-carrier protein] reductase I: fabI.
13. Octanoyl-[acp] + Malonyl-[acyl-carrier protein] <=> 3-Oxodecanoyl-[acp]. Octanoyl-[acp] + Malonyl-[acyl-carrier protein] <=> 3-Oxodecanoyl-[acp] + CO2 + Acyl-carrier protein (R04960, EC 2.3.1.179, 2.3.1.41). Catalysed by 3-oxoacyl-[acyl-carrier-protein] synthase I: K7B04_13880, fabB; 3-oxoacyl-[acyl-carrier-protein] synthase II: K7B04_13865, fabF.
14. 3-Oxodecanoyl-[acp] <=> (3R)-3-Hydroxydecanoyl-[acyl-carrier protein]. (3R)-3-Hydroxydecanoyl-[acyl-carrier protein] + NADP+ <=> 3-Oxodecanoyl-[acp] + NADPH (R04534, EC 1.1.1.100). Catalysed by 3-oxoacyl-[acyl-carrier protein] reductase: K7B04_10355, K7B04_13870, K7B04_14060, fabG, K7B04_19185.
15. (3R)-3-Hydroxydecanoyl-[acyl-carrier protein] <=> trans-Dec-2-enoyl-[acp]. (3R)-3-Hydroxydecanoyl-[acyl-carrier protein] <=> trans-Dec-2-enoyl-[acp] + H2O (R04535, EC 4.2.1.59). Catalysed by 3-hydroxyacyl-[acyl-carrier protein] dehydratase / trans-2-decenoyl-[acyl-carrier protein] isomerase: fabA; 3-hydroxyacyl-[acyl-carrier-protein] dehydratase: fabZ.
16. trans-Dec-2-enoyl-[acp] <=> Decanoyl-[acp]. Decanoyl-[acp] + NAD+ <=> trans-Dec-2-enoyl-[acp] + NADH + H+ (R04961, EC 1.3.1.9). Catalysed by enoyl-[acyl-carrier protein] reductase I: fabI; enoyl-[acyl-carrier protein] reductase / trans-2-enoyl-CoA reductase (NAD+): K7B04_04160. Alternatively: Decanoyl-[acp] + NADP+ <=> trans-Dec-2-enoyl-[acp] + NADPH + H+ (R04962, EC 1.3.1.10). Catalysed by enoyl-[acyl-carrier protein] reductase I: fabI.
17. Decanoyl-[acp] + Malonyl-[acyl-carrier protein] <=> 3-Oxododecanoyl-[acp]. Decanoyl-[acp] + Malonyl-[acyl-carrier protein] <=> 3-Oxododecanoyl-[acp] + CO2 + Acyl-carrier protein (R04963, EC 2.3.1.179, 2.3.1.41). Catalysed by 3-oxoacyl-[acyl-carrier-protein] synthase I: K7B04_13880, fabB; 3-oxoacyl-[acyl-carrier-protein] synthase II: K7B04_13865, fabF.
18. 3-Oxododecanoyl-[acp] <=> (3R)-3-Hydroxydodecanoyl-[acyl-carrier protein]. (3R)-3-Hydroxydodecanoyl-[acyl-carrier protein] + NADP+ <=> 3-Oxododecanoyl-[acp] + NADPH + H+ (R04964, EC 1.1.1.100). Catalysed by 3-oxoacyl-[acyl-carrier protein] reductase: K7B04_10355, K7B04_13870, K7B04_14060, fabG, K7B04_19185.
19. (3R)-3-Hydroxydodecanoyl-[acyl-carrier protein] <=> trans-Dodec-2-enoyl-[acp]. (3R)-3-Hydroxydodecanoyl-[acyl-carrier protein] <=> trans-Dodec-2-enoyl-[acp] + H2O (R04965, EC 4.2.1.59). Catalysed by 3-hydroxyacyl-[acyl-carrier protein] dehydratase / trans-2-decenoyl-[acyl-carrier protein] isomerase: fabA; 3-hydroxyacyl-[acyl-carrier-protein] dehydratase: fabZ.
20. trans-Dodec-2-enoyl-[acp] <=> Dodecanoyl-[acyl-carrier protein]. Dodecanoyl-[acyl-carrier protein] + NAD+ <=> trans-Dodec-2-enoyl-[acp] + NADH + H+ (R04724, EC 1.3.1.9). Catalysed by enoyl-[acyl-carrier protein] reductase I: fabI; enoyl-[acyl-carrier protein] reductase / trans-2-enoyl-CoA reductase (NAD+): K7B04_04160. Alternatively: Dodecanoyl-[acyl-carrier protein] + NADP+ <=> trans-Dodec-2-enoyl-[acp] + NADPH + H+ (R04725, EC 1.3.1.10). Catalysed by enoyl-[acyl-carrier protein] reductase I: fabI.
21. Dodecanoyl-[acyl-carrier protein] + Malonyl-[acyl-carrier protein] <=> 3-Oxotetradecanoyl-[acp]. Dodecanoyl-[acyl-carrier protein] + Malonyl-[acyl-carrier protein] <=> 3-Oxotetradecanoyl-[acp] + CO2 + Acyl-carrier protein (R04726, EC 2.3.1.179, 2.3.1.41). Catalysed by 3-oxoacyl-[acyl-carrier-protein] synthase I: K7B04_13880, fabB; 3-oxoacyl-[acyl-carrier-protein] synthase II: K7B04_13865, fabF.
22. 3-Oxotetradecanoyl-[acp] <=> (3R)-3-Hydroxytetradecanoyl-[acyl-carrier protein]. (3R)-3-Hydroxytetradecanoyl-[acyl-carrier protein] + NADP+ <=> 3-Oxotetradecanoyl-[acp] + NADPH + H+ (R04566, EC 1.1.1.100). Catalysed by 3-oxoacyl-[acyl-carrier protein] reductase: K7B04_10355, K7B04_13870, K7B04_14060, fabG, K7B04_19185.
23. (3R)-3-Hydroxytetradecanoyl-[acyl-carrier protein] <=> trans-Tetradec-2-enoyl-[acp]. (3R)-3-Hydroxytetradecanoyl-[acyl-carrier protein] <=> trans-Tetradec-2-enoyl-[acp] + H2O (R04568, EC 4.2.1.59). Catalysed by 3-hydroxyacyl-[acyl-carrier protein] dehydratase / trans-2-decenoyl-[acyl-carrier protein] isomerase: fabA; 3-hydroxyacyl-[acyl-carrier-protein] dehydratase: fabZ.
24. trans-Tetradec-2-enoyl-[acp] <=> Tetradecanoyl-[acp]. Tetradecanoyl-[acp] + NAD+ <=> trans-Tetradec-2-enoyl-[acp] + NADH + H+ (R04966, EC 1.3.1.9). Catalysed by enoyl-[acyl-carrier protein] reductase I: fabI; enoyl-[acyl-carrier protein] reductase / trans-2-enoyl-CoA reductase (NAD+): K7B04_04160. Alternatively: Tetradecanoyl-[acp] + NADP+ <=> trans-Tetradec-2-enoyl-[acp] + NADPH + H+ (R04967, EC 1.3.1.10). Catalysed by enoyl-[acyl-carrier protein] reductase I: fabI.
25. Tetradecanoyl-[acp] + Malonyl-[acyl-carrier protein] <=> 3-Oxohexadecanoyl-[acp]. Tetradecanoyl-[acp] + Malonyl-[acyl-carrier protein] <=> 3-Oxohexadecanoyl-[acp] + CO2 + Acyl-carrier protein (R04968, EC 2.3.1.179, 2.3.1.41). Catalysed by 3-oxoacyl-[acyl-carrier-protein] synthase I: K7B04_13880, fabB; 3-oxoacyl-[acyl-carrier-protein] synthase II: K7B04_13865, fabF.
26. 3-Oxohexadecanoyl-[acp] <=> (3R)-3-Hydroxypalmitoyl-[acyl-carrier protein]. (3R)-3-Hydroxypalmitoyl-[acyl-carrier protein] + NADP+ <=> 3-Oxohexadecanoyl-[acp] + NADPH + H+ (R04543, EC 1.1.1.100). Catalysed by 3-oxoacyl-[acyl-carrier protein] reductase: K7B04_10355, K7B04_13870, K7B04_14060, fabG, K7B04_19185.
27. (3R)-3-Hydroxypalmitoyl-[acyl-carrier protein] <=> trans-Hexadec-2-enoyl-[acp]. (3R)-3-Hydroxypalmitoyl-[acyl-carrier protein] <=> trans-Hexadec-2-enoyl-[acp] + H2O (R04544, EC 4.2.1.59). Catalysed by 3-hydroxyacyl-[acyl-carrier protein] dehydratase / trans-2-decenoyl-[acyl-carrier protein] isomerase: fabA; 3-hydroxyacyl-[acyl-carrier-protein] dehydratase: fabZ.
28. trans-Hexadec-2-enoyl-[acp] <=> Hexadecanoyl-[acp]. Hexadecanoyl-[acp] + NAD+ <=> trans-Hexadec-2-enoyl-[acp] + NADH + H+ (R04969, EC 1.3.1.9). Catalysed by enoyl-[acyl-carrier protein] reductase I: fabI; enoyl-[acyl-carrier protein] reductase / trans-2-enoyl-CoA reductase (NAD+): K7B04_04160. Alternatively: Hexadecanoyl-[acp] + NADP+ <=> trans-Hexadec-2-enoyl-[acp] + NADPH + H+ (R04970, EC 1.3.1.10). Catalysed by enoyl-[acyl-carrier protein] reductase I: fabI.

[Reaction sequence 2 (genes listed for only part of it)]
1. Palmitoyl-CoA <=> trans-Hexadec-2-enoyl-CoA. Palmitoyl-CoA + FAD <=> trans-Hexadec-2-enoyl-CoA + FADH2 (R01279, EC 1.3.99.-). Catalysed by acyl-CoA dehydrogenase: fadE (K7B04_00280).
2. trans-Hexadec-2-enoyl-CoA <=> (S)-3-Hydroxyhexadecanoyl-CoA. (S)-3-Hydroxyhexadecanoyl-CoA <=> trans-Hexadec-2-enoyl-CoA + H2O (R04738, EC 4.2.1.17). Catalysed by enoyl-CoA hydratase: K7B04_17180; 3-hydroxyacyl-CoA dehydrogenase / enoyl-CoA hydratase / 3-hydroxybutyryl-CoA epimerase: fadJ (K7B04_22405); 3-hydroxyacyl-CoA dehydrogenase / enoyl-CoA hydratase / 3-hydroxybutyryl-CoA epimerase / enoyl-CoA isomerase: fadB (K7B04_03780).
3. (S)-3-Hydroxyhexadecanoyl-CoA <=> 3-Oxopalmitoyl-CoA. (S)-3-Hydroxyhexadecanoyl-CoA + NAD+ <=> 3-Oxopalmitoyl-CoA + NADH + H+ (R04737, EC 1.1.1.35). Catalysed by 3-hydroxyacyl-CoA dehydrogenase / enoyl-CoA hydratase / 3-hydroxybutyryl-CoA epimerase: fadJ; 3-hydroxyacyl-CoA dehydrogenase / enoyl-CoA hydratase / 3-hydroxybutyryl-CoA epimerase / enoyl-CoA isomerase: fadB.
4. 3-Oxopalmitoyl-CoA <=> Tetradecanoyl-CoA + Acetyl-CoA. Tetradecanoyl-CoA + Acetyl-CoA <=> CoA + 3-Oxopalmitoyl-CoA (R03991, EC 2.3.1.16). Catalysed by acetyl-CoA acyltransferase: fadA (K7B04_03785), fadI (K7B04_22410).
5. Tetradecanoyl-CoA <=> trans-Tetradec-2-enoyl-CoA. Tetradecanoyl-CoA + FAD <=> trans-Tetradec-2-enoyl-CoA + FADH2 (R03990, EC 1.3.99.-). Catalysed by acyl-CoA dehydrogenase: fadE.
6. trans-Tetradec-2-enoyl-CoA <=> (S)-3-Hydroxytetradecanoyl-CoA. (S)-3-Hydroxytetradecanoyl-CoA <=> trans-Tetradec-2-enoyl-CoA + H2O (R04740, EC 4.2.1.17). Catalysed by enoyl-CoA hydratase: K7B04_17180; 3-hydroxyacyl-CoA dehydrogenase / enoyl-CoA hydratase / 3-hydroxybutyryl-CoA epimerase: fadJ; 3-hydroxyacyl-CoA dehydrogenase / enoyl-CoA hydratase / 3-hydroxybutyryl-CoA epimerase / enoyl-CoA isomerase: fadB.
7. (S)-3-Hydroxytetradecanoyl-CoA <=> 3-Oxotetradecanoyl-CoA. (S)-3-Hydroxytetradecanoyl-CoA + NAD+ <=> 3-Oxotetradecanoyl-CoA + NADH (R04739, EC 1.1.1.35). Catalysed by 3-hydroxyacyl-CoA dehydrogenase / enoyl-CoA hydratase / 3-hydroxybutyryl-CoA epimerase: fadJ; 3-hydroxyacyl-CoA dehydrogenase / enoyl-CoA hydratase / 3-hydroxybutyryl-CoA epimerase / enoyl-CoA isomerase: fadB.
8. 3-Oxotetradecanoyl-CoA <=> Lauroyl-CoA + Acetyl-CoA. Lauroyl-CoA + Acetyl-CoA <=> CoA + 3-Oxotetradecanoyl-CoA (R03858, EC 2.3.1.16). Catalysed by acetyl-CoA acyltransferase: fadA, fadI.
9. Lauroyl-CoA <=> 2-trans-Dodecenoyl-CoA. Lauroyl-CoA + FAD <=> 2-trans-Dodecenoyl-CoA + FADH2 (R03857, EC 1.3.99.-). Catalysed by acyl-CoA dehydrogenase: fadE.
10. 2-trans-Dodecenoyl-CoA <=> (S)-3-Hydroxydodecanoyl-CoA. (S)-3-Hydroxydodecanoyl-CoA <=> 2-trans-Dodecenoyl-CoA + H2O (R04170, EC 4.2.1.17). Catalysed by enoyl-CoA hydratase: K7B04_17180; 3-hydroxyacyl-CoA dehydrogenase / enoyl-CoA hydratase / 3-hydroxybutyryl-CoA epimerase: fadJ; 3-hydroxyacyl-CoA dehydrogenase / enoyl-CoA hydratase / 3-hydroxybutyryl-CoA epimerase / enoyl-CoA isomerase: fadB.
11. (S)-3-Hydroxydodecanoyl-CoA <=> 3-Oxododecanoyl-CoA. (S)-3-Hydroxydodecanoyl-CoA + NAD+ <=> 3-Oxododecanoyl-CoA + NADH + H+ (R04741, EC 1.1.1.35). Catalysed by 3-hydroxyacyl-CoA dehydrogenase / enoyl-CoA hydratase / 3-hydroxybutyryl-CoA epimerase: fadJ; 3-hydroxyacyl-CoA dehydrogenase / enoyl-CoA hydratase / 3-hydroxybutyryl-CoA epimerase / enoyl-CoA isomerase: fadB.
12. 3-Oxododecanoyl-CoA <=> Decanoyl-CoA + Acetyl-CoA. Decanoyl-CoA + Acetyl-CoA <=> CoA + 3-Oxododecanoyl-CoA (R04742, EC 2.3.1.16). Catalysed by acetyl-CoA acyltransferase: fadA, fadI.
13. Decanoyl-CoA <=> trans-Dec-2-enoyl-CoA. Decanoyl-CoA + FAD <=> trans-Dec-2-enoyl-CoA + FADH2 (R04754, EC 1.3.99.-). Catalysed by acyl-CoA dehydrogenase: fadE.
14. trans-Dec-2-enoyl-CoA <=> (S)-Hydroxydecanoyl-CoA. (S)-Hydroxydecanoyl-CoA <=> trans-Dec-2-enoyl-CoA + H2O (R04744, EC 4.2.1.17). Catalysed by enoyl-CoA hydratase: K7B04_17180; 3-hydroxyacyl-CoA dehydrogenase / enoyl-CoA hydratase / 3-hydroxybutyryl-CoA epimerase: fadJ; 3-hydroxyacyl-CoA dehydrogenase / enoyl-CoA hydratase / 3-hydroxybutyryl-CoA epimerase / enoyl-CoA isomerase: fadB.
15. (S)-Hydroxydecanoyl-CoA <=> 3-Oxodecanoyl-CoA. Reaction R04743. No gene is listed for this step.
16. 3-Oxodecanoyl-CoA <=> Octanoyl-CoA + Acetyl-CoA. Octanoyl-CoA + Acetyl-CoA <=> CoA + 3-Oxodecanoyl-CoA (R03778, EC 2.3.1.16). Catalysed by acetyl-CoA acyltransferase: fadA, fadI.
17. Octanoyl-CoA <=> trans-Oct-2-enoyl-CoA. Octanoyl-CoA + FAD <=> trans-Oct-2-enoyl-CoA + FADH2 (R03777, EC 1.3.99.-). Catalysed by acyl-CoA dehydrogenase: fadE.
18. trans-Oct-2-enoyl-CoA <=> (S)-3-Hydroxyoctanoyl-CoA. (S)-3-Hydroxyoctanoyl-CoA <=> trans-Oct-2-enoyl-CoA + H2O (R04746, EC 4.2.1.17). Catalysed by enoyl-CoA hydratase: K7B04_17180; 3-hydroxyacyl-CoA dehydrogenase / enoyl-CoA hydratase / 3-hydroxybutyryl-CoA epimerase: fadJ; 3-hydroxyacyl-CoA dehydrogenase / enoyl-CoA hydratase / 3-hydroxybutyryl-CoA epimerase / enoyl-CoA isomerase: fadB.
19. (S)-3-Hydroxyoctanoyl-CoA <=> 3-Oxooctanoyl-CoA. (S)-3-Hydroxyoctanoyl-CoA + NAD+ <=> 3-Oxooctanoyl-CoA + NADH + H+ (R04745, EC 1.1.1.35). Catalysed by 3-hydroxyacyl-CoA dehydrogenase / enoyl-CoA hydratase / 3-hydroxybutyryl-CoA epimerase: fadJ; 3-hydroxyacyl-CoA dehydrogenase / enoyl-CoA hydratase / 3-hydroxybutyryl-CoA epimerase / enoyl-CoA isomerase: fadB.
20. 3-Oxooctanoyl-CoA <=> Hexanoyl-CoA + Acetyl-CoA. Hexanoyl-CoA + Acetyl-CoA <=> CoA + 3-Oxooctanoyl-CoA (R04747, EC 2.3.1.16). Catalysed by acetyl-CoA acyltransferase: fadA, fadI.
21. Hexanoyl-CoA <=> trans-Hex-2-enoyl-CoA. Hexanoyl-CoA + FAD <=> trans-Hex-2-enoyl-CoA + FADH2 (R04751, EC 1.3.99.-). Catalysed by acyl-CoA dehydrogenase: fadE.
22. trans-Hex-2-enoyl-CoA <=> (S)-Hydroxyhexanoyl-CoA. (S)-Hydroxyhexanoyl-CoA <=> trans-Hex-2-enoyl-CoA + H2O (R04749, EC 4.2.1.17). Catalysed by enoyl-CoA hydratase: K7B04_17180; 3-hydroxyacyl-CoA dehydrogenase / enoyl-CoA hydratase / 3-hydroxybutyryl-CoA epimerase: fadJ; 3-hydroxyacyl-CoA dehydrogenase / enoyl-CoA hydratase / 3-hydroxybutyryl-CoA epimerase / enoyl-CoA isomerase: fadB.
23. (S)-Hydroxyhexanoyl-CoA <=> 3-Oxohexanoyl-CoA. (S)-Hydroxyhexanoyl-CoA + NAD+ <=> 3-Oxohexanoyl-CoA + NADH + H+ (R04748, EC 1.1.1.35). Catalysed by 3-hydroxyacyl-CoA dehydrogenase / enoyl-CoA hydratase / 3-hydroxybutyryl-CoA epimerase: fadJ; 3-hydroxyacyl-CoA dehydrogenase / enoyl-CoA hydratase / 3-hydroxybutyryl-CoA epimerase / enoyl-CoA isomerase: fadB.
24. 3-Oxohexanoyl-CoA <=> Butanoyl-CoA + Acetyl-CoA. Acetyl-CoA + Butanoyl-CoA <=> CoA + 3-Oxohexanoyl-CoA (R01177, EC 2.3.1.16, 2.3.1.9). Catalysed by acetyl-CoA C-acetyltransferase: K7B04_09505; acetyl-CoA acyltransferase: fadA, fadI.
25. Butanoyl-CoA <=> Crotonoyl-CoA. Butanoyl-CoA + FAD <=> FADH2 + Crotonoyl-CoA (R01175, EC 1.3.99.-). Catalysed by acyl-CoA dehydrogenase: fadE.
26. Crotonoyl-CoA <=> (S)-3-Hydroxybutanoyl-CoA. (S)-3-Hydroxybutanoyl-CoA <=> Crotonoyl-CoA + H2O (R03026, EC 4.2.1.17). Catalysed by enoyl-CoA hydratase: K7B04_17180; 3-hydroxyacyl-CoA dehydrogenase / enoyl-CoA hydratase / 3-hydroxybutyryl-CoA epimerase: fadJ; 3-hydroxyacyl-CoA dehydrogenase / enoyl-CoA hydratase / 3-hydroxybutyryl-CoA epimerase / enoyl-CoA isomerase: fadB.
27. (S)-3-Hydroxybutanoyl-CoA <=> Acetoacetyl-CoA. (S)-3-Hydroxybutanoyl-CoA + NAD+ <=> Acetoacetyl-CoA + NADH + H+ (R01975, EC 1.1.1.35). Catalysed by 3-hydroxyacyl-CoA dehydrogenase / enoyl-CoA hydratase / 3-hydroxybutyryl-CoA epimerase: fadJ; 3-hydroxyacyl-CoA dehydrogenase / enoyl-CoA hydratase / 3-hydroxybutyryl-CoA epimerase / enoyl-CoA isomerase: fadB.
28. Acetoacetyl-CoA <=> Acetyl-CoA. 2 Acetyl-CoA <=> CoA + Acetoacetyl-CoA (R00238, EC 2.3.1.16, 2.3.1.9). Catalysed by acetyl-CoA C-acetyltransferase: K7B04_09505; acetyl-CoA acyltransferase: fadA, fadI.

[Reaction sequence 3 (genes listed for only part of it)]
1. GTP <=> Formamidopyrimidine nucleoside triphosphate. GTP + H2O <=> Formamidopyrimidine nucleoside triphosphate (R00428, EC 3.5.4.16). Catalysed by GTP cyclohydrolase IA: folE (K7B04_21520).
2. Formamidopyrimidine nucleoside triphosphate <=> 2,5-Diaminopyrimidine nucleoside triphosphate. Formamidopyrimidine nucleoside triphosphate + H2O <=> 2,5-Diaminopyrimidine nucleoside triphosphate + Formate (R05046, EC 3.5.4.16). Catalysed by GTP cyclohydrolase IA: folE.
3. 2,5-Diaminopyrimidine nucleoside triphosphate <=> 2,5-Diamino-6-(5'-triphosphoryl-3',4'-trihydroxy-2'-oxopentyl)-amino-4-oxopyrimidine (R05048, EC 3.5.4.16). Catalysed by GTP cyclohydrolase IA: folE.
4. 2,5-Diamino-6-(5'-triphosphoryl-3',4'-trihydroxy-2'-oxopentyl)-amino-4-oxopyrimidine <=> 7,8-Dihydroneopterin 3'-triphosphate. 7,8-Dihydroneopterin 3'-triphosphate + H2O <=> 2,5-Diamino-6-(5'-triphosphoryl-3',4'-trihydroxy-2'-oxopentyl)-amino-4-oxopyrimidine (R04639, EC 3.5.4.16). Catalysed by GTP cyclohydrolase IA: folE.
5. 7,8-Dihydroneopterin 3'-triphosphate <=> Dihydroneopterin phosphate. 7,8-Dihydroneopterin 3'-triphosphate + H2O <=> Dihydroneopterin phosphate + Diphosphate (R04638, EC 3.6.1.67). Catalysed by dihydroneopterin triphosphate diphosphatase: nudB (K7B04_19705).
6. Dihydroneopterin phosphate <=> 7,8-Dihydroneopterin. Reaction R04621. No gene is listed for this step.
  Alternative to steps 5-6: 7,8-Dihydroneopterin 3'-triphosphate <=> 7,8-Dihydroneopterin. 7,8-Dihydroneopterin 3'-triphosphate + 3 H2O <=> 7,8-Dihydroneopterin + 3 Orthophosphate (R04620, EC 3.1.3.1). Catalysed by alkaline phosphatase: phoA (K7B04_10875).
7. 7,8-Dihydroneopterin <=> 6-(Hydroxymethyl)-7,8-dihydropterin. 7,8-Dihydroneopterin <=> Glycolaldehyde + 6-(Hydroxymethyl)-7,8-dihydropterin (R03504, EC 4.1.2.25). Catalysed by 7,8-dihydroneopterin aldolase/epimerase/oxygenase: folB (K7B04_08530).
8. 6-(Hydroxymethyl)-7,8-dihydropterin <=> 6-Hydroxymethyl-7,8-dihydropterin diphosphate. ATP + 6-(Hydroxymethyl)-7,8-dihydropterin <=> AMP + 6-Hydroxymethyl-7,8-dihydropterin diphosphate (R03503, EC 2.7.6.3). Catalysed by 2-amino-4-hydroxy-6-hydroxymethyldihydropteridine diphosphokinase: folK (K7B04_00700).
9. From the product of step 7: 6-(Hydroxymethyl)-7,8-dihydropterin <=> Dihydropteroate. 6-(Hydroxymethyl)-7,8-dihydropterin + 4-Aminobenzoate <=> Dihydropteroate + H2O (R03066, EC 2.5.1.15). Catalysed by dihydropteroate synthase: folP (K7B04_07995).
10. From the product of step 8: 6-Hydroxymethyl-7,8-dihydropterin diphosphate <=> Dihydropteroate. 6-Hydroxymethyl-7,8-dihydropterin diphosphate + 4-Aminobenzoate <=> Diphosphate + Dihydropteroate (R03067, EC 2.5.1.15). Catalysed by dihydropteroate synthase: folP.
11. Dihydropteroate <=> Dihydrofolate. ATP + Dihydropteroate + L-Glutamate <=> ADP + Orthophosphate + Dihydrofolate (R02237, EC 6.3.2.12, 6.3.2.17). Catalysed by dihydrofolate synthase / folylpolyglutamate synthase: folC (K7B04_22305).
12. Dihydrofolate <=> Tetrahydrofolate. Tetrahydrofolate + NAD+ <=> Dihydrofolate + NADH + H+ (R00936, EC 1.5.1.3). Catalysed by dihydrofolate reductase: folA (K7B04_01205); dihydromonapterin reductase / dihydrofolate reductase: folM (K7B04_16880). Alternatively: Tetrahydrofolate + NADP+ <=> Dihydrofolate + NADPH + H+ (R00939, EC 1.5.1.3). Catalysed by dihydrofolate reductase: folA; dihydromonapterin reductase / dihydrofolate reductase: folM.

[Reaction sequence 4]
1. Acetyl-CoA + Oxaloacetate <=> Citrate. Citrate + CoA <=> Acetyl-CoA + H2O + Oxaloacetate (R00351, EC 2.3.3.1). Catalysed by citrate synthase: gltA (K7B04_12405).
2. Citrate <=> Isocitrate. Citrate <=> cis-Aconitate + H2O (R01325, EC 4.2.1.3). Catalysed by aconitate hydratase: acnA (K7B04_15835); aconitate hydratase 2 / 2-methylisocitrate dehydratase: acnB (K7B04_00815). Then: Isocitrate <=> cis-Aconitate + H2O (R01900, EC 4.2.1.3). Catalysed by aconitate hydratase: acnA; aconitate hydratase 2 / 2-methylisocitrate dehydratase: acnB. Alternatively: Citrate <=> Isocitrate (R01324, EC 4.2.1.3). Catalysed by aconitate hydratase: acnA; aconitate hydratase 2 / 2-methylisocitrate dehydratase: acnB.
3. Isocitrate <=> 2-Oxoglutarate. Isocitrate + NADP+ <=> Oxalosuccinate + NADPH + H+ (R01899, EC 1.1.1.42). Catalysed by isocitrate dehydrogenase: icd (K7B04_14905). Then: Oxalosuccinate <=> 2-Oxoglutarate + CO2 (R00268, EC 1.1.1.42). Catalysed by isocitrate dehydrogenase: icd. Alternatively: Isocitrate + NADP+ <=> 2-Oxoglutarate + CO2 + NADPH + H+ (R00267, EC 1.1.1.42). Catalysed by isocitrate dehydrogenase: icd.
4. 2-Oxoglutarate + Enzyme N6-(lipoyl)lysine => [Dihydrolipoyllysine-residue succinyltransferase] S-succinyldihydrolipoyllysine. 2-Oxoglutarate + Thiamin diphosphate <=> 3-Carboxy-1-hydroxypropyl-ThPP + CO2 (R00621, EC 1.2.4.2). Catalysed by 2-oxoglutarate dehydrogenase E1 component: sucA (K7B04_12430). Then: 3-Carboxy-1-hydroxypropyl-ThPP + Enzyme N6-(lipoyl)lysine <=> [Dihydrolipoyllysine-residue succinyltransferase] S-succinyldihydrolipoyllysine + Thiamin diphosphate (R03316, EC 1.2.4.2). Catalysed by 2-oxoglutarate dehydrogenase E1 component: sucA. Alternatively: 2-Oxoglutarate + Enzyme N6-(lipoyl)lysine <=> [Dihydrolipoyllysine-residue succinyltransferase] S-succinyldihydrolipoyllysine + CO2 (R01700, EC 1.2.4.2). Catalysed by 2-oxoglutarate dehydrogenase E1 component: sucA.
5. [Dihydrolipoyllysine-residue succinyltransferase] S-succinyldihydrolipoyllysine => Succinyl-CoA + Enzyme N6-(dihydrolipoyl)lysine. Succinyl-CoA + Enzyme N6-(dihydrolipoyl)lysine <=> CoA + [Dihydrolipoyllysine-residue succinyltransferase] S-succinyldihydrolipoyllysine (R02570, EC 2.3.1.61). Catalysed by 2-oxoglutarate dehydrogenase E2 component (dihydrolipoamide succinyltransferase): odhB (K7B04_12435).
6. Enzyme N6-(dihydrolipoyl)lysine <=> Enzyme N6-(lipoyl)lysine. Enzyme N6-(dihydrolipoyl)lysine + NAD+ <=> Enzyme N6-(lipoyl)lysine + NADH + H+ (R07618, EC 1.8.1.4). Catalysed by dihydrolipoyl dehydrogenase: lpdA (K7B04_00835).
7. Succinyl-CoA <=> Succinate. ATP + Succinate + CoA <=> ADP + Orthophosphate + Succinyl-CoA (R00405, EC 6.2.1.5). Catalysed by succinyl-CoA synthetase alpha subunit: sucD (K7B04_12445); succinyl-CoA synthetase beta subunit: sucC (K7B04_12440).
8. Succinate <=> Fumarate. Quinone + Succinate <=> Hydroquinone + Fumarate (R02164, EC 1.3.5.1). Catalysed by succinate dehydrogenase flavoprotein subunit: sdhA (K7B04_12420); succinate dehydrogenase iron-sulfur subunit: sdhB (K7B04_12425); succinate dehydrogenase cytochrome b subunit: sdhC (K7B04_12410); succinate dehydrogenase membrane anchor subunit: sdhD (K7B04_12415); succinate dehydrogenase flavoprotein subunit: frdA (K7B04_02845); succinate dehydrogenase iron-sulfur subunit: K7B04_02850; succinate dehydrogenase subunit C: frdC (K7B04_02855); succinate dehydrogenase subunit D: frdD (K7B04_02860).
9. Fumarate <=> (S)-Malate. (S)-Malate <=> Fumarate + H2O (R01082, EC 4.2.1.2). Catalysed by fumarate hydratase D: fumD (K7B04_16240); fumarate hydratase, class I: K7B04_16795, K7B04_20295; fumarate hydratase, class II: fumC (K7B04_16805).
10. (S)-Malate <=> Oxaloacetate. (S)-Malate + NAD+ <=> Oxaloacetate + NADH + H+ (R00342, EC 1.1.1.37). Catalysed by malate dehydrogenase: mdh (K7B04_07765). Alternatively: (S)-Malate + Quinone <=> Oxaloacetate + Hydroquinone (R00361, EC 1.1.5.4). Catalysed by malate dehydrogenase (quinone): mqo (K7B04_09485), mqo (K7B04_21740).

[Reaction sequence 5]
1. 5-Phospho-alpha-D-ribose 1-diphosphate + L-Glutamine <=> 5-Phosphoribosylamine. 5-Phosphoribosylamine + Diphosphate + L-Glutamate <=> L-Glutamine + 5-Phospho-alpha-D-ribose 1-diphosphate + H2O (R01072, EC 2.4.2.14). Catalysed by amidophosphoribosyltransferase: purF (K7B04_22290).
2. 5-Phosphoribosylamine <=> 5'-Phosphoribosylglycinamide. ATP + 5-Phosphoribosylamine + Glycine <=> ADP + Orthophosphate + 5'-Phosphoribosylglycinamide (R04144, EC 6.3.4.13). Catalysed by phosphoribosylamine---glycine ligase: purD (K7B04_03560).
3. 5'-Phosphoribosylglycinamide <=> 5'-Phosphoribosyl-N-formylglycinamide. 10-Formyltetrahydrofolate + 5'-Phosphoribosylglycinamide <=> Tetrahydrofolate + 5'-Phosphoribosyl-N-formylglycinamide (R04325, EC 2.1.2.2). Catalysed by phosphoribosylglycinamide formyltransferase 1: purN (K7B04_23080). Alternatively: Formate + ATP + 5'-Phosphoribosylglycinamide <=> ADP + Orthophosphate + 5'-Phosphoribosyl-N-formylglycinamide (R06974, EC 6.3.1.21). Catalysed by phosphoribosylglycinamide formyltransferase 2: purT (K7B04_19630).
4. 5'-Phosphoribosyl-N-formylglycinamide <=> 2-(Formamido)-N1-(5'-phosphoribosyl)acetamidine. ATP + 5'-Phosphoribosyl-N-formylglycinamide + L-Glutamine + H2O <=> ADP + Orthophosphate + 2-(Formamido)-N1-(5'-phosphoribosyl)acetamidine + L-Glutamate (R04463, EC 6.3.5.3). Catalysed by phosphoribosylformylglycinamidine synthase: purL (K7B04_23440).
5. 2-(Formamido)-N1-(5'-phosphoribosyl)acetamidine <=> Aminoimidazole ribotide. ATP + 2-(Formamido)-N1-(5'-phosphoribosyl)acetamidine <=> ADP + Orthophosphate + Aminoimidazole ribotide (R04208, EC 6.3.3.1). Catalysed by phosphoribosylformylglycinamidine cyclo-ligase: purM (K7B04_23075).
6. Aminoimidazole ribotide <=> 5-Carboxyamino-1-(5-phospho-D-ribosyl)imidazole. ATP + Aminoimidazole ribotide + HCO3- <=> ADP + Orthophosphate + 5-Carboxyamino-1-(5-phospho-D-ribosyl)imidazole (R07404, EC 6.3.4.18). Catalysed by 5-(carboxyamino)imidazole ribonucleotide synthase: purK (K7B04_11680).
7. 5-Carboxyamino-1-(5-phospho-D-ribosyl)imidazole <=> 1-(5-Phospho-D-ribosyl)-5-amino-4-imidazolecarboxylate (R07405, EC 5.4.99.18). Catalysed by 5-(carboxyamino)imidazole ribonucleotide mutase: purE (K7B04_11685).

This pathway is Metabolic pathways - Kluyvera sp. CRP.
KEGG pathway klu01100
Class: Pathway map
